reductive monocarboxylic acid cycle in an organism or community that the file does not name
Subsystem of GCA_900447045.1 (dienerlab/2026_strain_course), a genome-scale metabolic model of an organism or community that the file does not name. It holds 5 reactions and 3 genes.

reaction | equation | compartment | EC | gene rule | PMID
rxn04794_c0: propanoyl-CoA:formate C-propanoyltransferase | CoA + 2-Oxobutyrate → Formate + Propionyl-CoA | cytosol | 2.3.1.54 | UAWH01000005_1_782 or UAWH01000014_1_1136 or UAWH01000014_1_828 | -
rxn00157_c0: Acetyl-CoA:formate C-acetyltransferase | Pyruvate + CoA → Acetyl-CoA + Formate | cytosol | 2.3.1.54 | UAWH01000005_1_782 or UAWH01000014_1_1136 or UAWH01000014_1_828 | -
rxn05938_c0: pyruvate ferredoxin oxidoreductase | H+ + CO2 + Acetyl-CoA + 2 Reducedferredoxin ⇌ Pyruvate + CoA + 2 Oxidizedferredoxin | cytosol | 1.2.7.1 | - | -
rxn10951_c0: PDH2 | 2 H+ + Pyruvate + CoA + FMN → CO2 + Acetyl-CoA + FMNH2 | cytosol | 1.2.7.1 | - | -
rxn05940_c0: 2-oxobutanoate:ferredoxin 2-oxidoreductase (CoA-propionylating) | CoA + 2-Oxobutyrate + 2 Oxidizedferredoxin → H+ + CO2 + Propionyl-CoA + 2 Reducedferredoxin | cytosol | 1.2.7.1 | - | -